tRNA Charging (SMP0392692)

Organism: Escherichia coli (strain ATCC 55124 / KO11)
Category: Metabolite Pathway / Metabolic
Propagated by homology from SMP0000820

Description
This pathway is a compilation of Escherichia coli tRNA charging reactions involving amino acids transported into the cell. The aminoacyl-tRNA synthetase is an enzyme that attaches the appropriate amino acid onto its tRNA by catalyzing the esterification of a specific cognate amino acid or its precursor to one of all its compatible cognate tRNAs to form an aminoacyl-tRNA, which plays an important role in RNA translation. 20 different Aminoacyl-tRNA synthetases can make 20 different types of aa-tRNA for each amino acid according to the genetic code. This process is called "charging" or "loading" the tRNA with amino acid. Ribosome can transfer the amino acid from tRNA to a growing peptide after the tRNA is charged.

References
PMID 2668891, PMID 9097040, PMID 9278503, PMID 1864365, PMID 2014166, PMID 1992490, PMID 3015933, PMID 2201777, PMID 9205837, PMID 16738553, PMID 6309809, PMID 8041620, PMID 8065908, PMID 7537870, PMID 3029694, PMID 18245285, PMID 3320963, PMID 8905232